One subsystem of Model Exported from COBRA Toolbox (emilpaulitz/PCM), a genome-scale metabolic model of Arabidopsis thaliana: 20 reactions and 41 genes.

1. (S)-Malate:NADP+ oxidoreductase(oxaloacetate-decarboxylating), EC 1.1.1.40
   Nicotinamide adenine dinucleotide phosphate + Malate -> Nicotinamide adenine dinucleotide phosphate - reduced + CO2, carbon dioxide + Pyruvate  (chloroplast)
   Genes: LOC4326769 or lcl_NC_029256.1_prot_XP_015620436.1_3686 or lcl_NC_029256.1_prot_XP_015620445.1_3687 or lcl_NC_029256.1_prot_XP_015621553.1_851
   Rhea 18253, 18254; KEGG R00216; MetaNetX MNXR101443

2. L-alanine:2-oxoglutarate aminotransferase, EC 2.6.1.2
   alpha-Ketoglutarate, 2-Oxoglutarate + L-Alanine <-> Pyruvate + Glutamate  (chloroplast)
   Genes: lcl_NC_029262.1_prot_XP_015646972.1_66
   Rhea 19453, 19454; KEGG R00258; MetaNetX MNXR95698

3. L-Aspartate:2-oxoglutarate aminotransferase, EC 2.6.1.1
   alpha-Ketoglutarate, 2-Oxoglutarate + Aspartate <-> Glutamate + Oxaloacetate  (chloroplast)
   Genes: LOC4324941 or LOC4331017 or LOC4341252 or lcl_NC_029257.1_prot_XP_015627319.1_4429
   Rhea 21824, 21825; KEGG R00355; MetaNetX MNXR192556

4. (S)-malate:NADP+ oxidoreductase, EC 1.1.1.82
   Nicotinamide adenine dinucleotide phosphate + Malate <-> Nicotinamide adenine dinucleotide phosphate - reduced + Oxaloacetate + H+, proton  (chloroplast)
   Genes: lcl_NC_029263.1_prot_XP_015649513.1_2835
   Rhea 10824, 10825; KEGG R00343; MetaNetX MNXR101444

5. phosphate:oxaloacetate carboxy-lyase (adding phosphate;phosphoenolpyruvate-forming), EC 4.1.1.31
   Orthophosphate + Oxaloacetate + H+, proton -> H2O, water + CO2, carbon dioxide + Phosphoenolpyruvate  (chloroplast)
   KEGG R00345; MetaNetX MNXR103096
   Note: Imported from aragem model, gpr from Uniprot

6. D-Fructose-1,6-bisphosphate 1-phosphohydrolase, EC 3.1.3.11
   H2O, water + Fructose 1,6-bisphosphate -> Orthophosphate + 2 H+, proton + D-Fructose 6-phosphate  (chloroplast)
   Genes: LOC4332364 or lcl_NC_029258.1_prot_XP_015632363.1_1703
   Rhea 11064, 11065; KEGG R00762; MetaNetX MNXR147046

7. D-glyceraldehyde-3-phosphate:NAD+ oxidoreductase (phosphorylating), EC 1.2.1.12, 1.2.1.59
   Nicotinamide adenine dinucleotide + Orthophosphate + Glyceraldehyde 3-phosphate <-> Nicotinamide adenine dinucleotide - reduced + H+, proton + 3-Phospho-D-glyceroyl phosphate  (chloroplast)
   Genes: lcl_NC_029257.1_prot_XP_015627707.1_763 or lcl_NC_029261.1_prot_XP_015641029.1_2827
   Rhea 10300, 10301; KEGG R01061; MetaNetX MNXR191943

8. D-glyceraldehyde-3-phosphate:NADP+ oxidoreductase (phosphorylating), EC 1.2.1.13, 1.2.1.59
   Nicotinamide adenine dinucleotide phosphate - reduced + H+, proton + 3-Phospho-D-glyceroyl phosphate -> Nicotinamide adenine dinucleotide phosphate + Orthophosphate + Glyceraldehyde 3-phosphate  (chloroplast)
   Genes: (lcl_NC_029259.1_prot_XP_015635988.1_1617 and lcl_NC_029258.1_prot_XP_015630808.1_345) or (lcl_NC_029258.1_prot_XP_015630808.1_345 and lcl_NC_029259.1_prot_XP_015635988.1_1617)
   Rhea 10296, 10297; KEGG R01063; MetaNetX MNXR191945

9. D-glyceraldehyde-3-phosphate aldose-ketose-isomerase, EC 5.3.1.1
   Glyceraldehyde 3-phosphate <-> Dihydroxyacetone phosphate  (chloroplast)
   Genes: LOC4347691
   Rhea 18585, 18586; KEGG R01015; MetaNetX MNXR146574

10. D-fructose-1,6-bisphosphate D-glyceraldehyde-3-phosphate-lyase (glycerone-phosphate-forming), EC 4.1.2.13
   Fructose 1,6-bisphosphate <-> 4 H+, proton + Dihydroxyacetone phosphate + Glyceraldehyde 3-phosphate  (chloroplast)
   Genes: LOC4326074 or LOC4349897 or lcl_NC_029256.1_prot_XP_015643260.1_191 or lcl_NC_029266.1_prot_XP_015616895.1_590
   Rhea 14729, 14730; KEGG R01068; MetaNetX MNXR153519

11. D-Fructose 6-phosphate:D-glyceraldehyde-3-phosphate glycolaldehyde transferase, EC 2.2.1.1
   D-Fructose 6-phosphate + Glyceraldehyde 3-phosphate <-> 2 H+, proton + Xylulose 5-phosphate + Erythrose 4-phosphate  (chloroplast)
   Genes: LOC4335330 or LOC4340025 or lcl_NC_029261.1_prot_XP_015643207.1_304
   Rhea 27626, 27627; KEGG R01067; MetaNetX MNXR106812

12. D-xylulose-5-phosphate:thiamin diphosphate glycolaldehydetransferase;, EC 2.2.1.1
   ThPP, Thiamine pyrophosphate + 2 H+, proton + Xylulose 5-phosphate <-> Glyceraldehyde 3-phosphate + alpha,beta-Dihydroxyethyl-TPP  (chloroplast)
   Genes: LOC4335330 or LOC4340025 or lcl_NC_029261.1_prot_XP_015643207.1_304
   KEGG R06861; MetaNetX MNXR110598

13. D-sedoheptulose-7-phosphate:thiamin diphosphate glycolaldehydetransferase, EC 2.2.1.1
   ThPP, Thiamine pyrophosphate + 2 H+, proton + Sedoheptulose 7-phosphate <-> D-Ribose 5-phosphate + alpha,beta-Dihydroxyethyl-TPP  (chloroplast)
   Genes: LOC4335330 or LOC4340025 or lcl_NC_029261.1_prot_XP_015643207.1_304
   KEGG R06863; MetaNetX MNXR143595

14. D-ribose-5-phosphate aldose-ketose-isomerase, EC 5.3.1.6
   D-Ribose 5-phosphate <-> Ribulose 5-phosphate  (chloroplast)
   Genes: LOC4342543
   KEGG R01056; MetaNetX MNXR189850

15. Ru5P kinase, EC 2.7.1.19
   Adenosine 5-triphosphate + Ribulose 5-phosphate -> Adenosine 5-diphosphate + H+, proton + Ribulose 1,5-bisphosphate  (chloroplast)
   Genes: LOC4330413 or LOC9268984 or lcl_NC_029257.1_prot_XP_015625719.1_3594 or lcl_NC_029259.1_prot_XP_015635122.1_2747
   Rhea 19365, 19366; KEGG R01523; MetaNetX MNXR191166

16. ATP:3-phospho-D-glycerate 1-phosphotransferase, EC 2.7.2.3
   Adenosine 5-triphosphate + 3-Phosphoglycerate <-> Adenosine 5-diphosphate + 3-Phospho-D-glyceroyl phosphate  (chloroplast)
   Genes: LOC4339204 or LOC9268592 or lcl_NC_029256.1_prot_XP_015622294.2_4286 or lcl_NC_029257.1_prot_XP_015625860.1_745 or lcl_NC_029260.1_prot_XP_015639410.1_2526 or lcl_NC_029261.1_prot_XP_015644193.1_2844
   Rhea 14801, 14802; KEGG R01512; MetaNetX MNXR191159

17. RuBisCO, EC 4.1.1.39
   H2O, water + CO2, carbon dioxide + Ribulose 1,5-bisphosphate -> 2 H+, proton + 2 3-Phosphoglycerate + rubisco carboxylation/oxygenation constraint  (chloroplast)
   Genes: (lcl_NC_001320.1_prot_NP_039391.1_33 and RBCS1A) or (lcl_NC_001320.1_prot_NP_039391.1_33 and RBCS3B) or (lcl_NC_001320.1_prot_NP_039391.1_33 and RBCS2B) or (lcl_NC_001320.1_prot_NP_039391.1_33 and RBCS1B)
   Rhea 23124, 23125; KEGG R00024; MetaNetX MNXR191185

18. sedoheptulose 1,7-bisphosphate D-glyceraldehyde-3-phosphate-lyase, EC 4.1.2.13
   Sedoheptulose 1,7-bisphosphate <-> Dihydroxyacetone phosphate + Erythrose 4-phosphate  (chloroplast)
   Genes: LOC4326074 or LOC4349897 or lcl_NC_029256.1_prot_XP_015643260.1_191 or lcl_NC_029266.1_prot_XP_015616895.1_590
   Rhea 30167, 30168; KEGG R01829; MetaNetX MNXR146784

19. Sedoheptulose 1,7-bisphosphate 1-phosphohydrolase, EC 3.1.3.11, 3.1.3.37
   H2O, water + Sedoheptulose 1,7-bisphosphate -> Orthophosphate + Sedoheptulose 7-phosphate  (chloroplast)
   Genes: lcl_NC_029259.1_prot_XP_015633459.1_557
   Rhea 17461, 17462; KEGG R01845; MetaNetX MNXR146377

20. (S)-malate:NAD+ oxidoreductase (decarboxylating), EC 1.1.1.38, 1.1.1.39
   Nicotinamide adenine dinucleotide + Malate -> Nicotinamide adenine dinucleotide - reduced + CO2, carbon dioxide + Pyruvate  (chloroplast)
   Rhea 12653, 12654; KEGG R00214; MetaNetX MNXR101446
   Note: Imported from aragem model, gpr from Uniprot

Subsystem: Calvin-Benson cycle